One subsystem of model_r1 (LabFisUFV/lista-GEM), a genome-scale metabolic model of an organism or community that the file does not name: 35 reactions and 16 genes.

reaction | equation | compartment | EC | gene rule | PMID
acetyl-CoA C-acetyltransferase | 2 acetyl-CoA => acetoacetyl-CoA + CoA | cytoplasm | 2.3.1.9 | ODQ70042.1 or ODQ73140.1 or ODQ74452.1 or ODQ76795.1 | -
hydroxymethylglutaryl CoA synthase | acetoacetyl-CoA + acetyl-CoA + H2O => 3-hydroxy-3-methylglutaryl-CoA + CoA + H+ | cytoplasm | 2.3.3.10 | ODQ73086.1 | -
hydroxymethylglutaryl CoA reductase | 3-hydroxy-3-methylglutaryl-CoA + 2 H+ + 2 NADPH => (R)-mevalonate + CoA + 2 NADP(+) | cytoplasm | 1.1.1.34 | ODQ70929.1 | -
mevalonate kinase (atp) | (R)-mevalonate + ATP => (R)-5-phosphomevalonic acid + ADP + H+ | cytoplasm | 2.7.1.36 | ODQ69215.1 or ODQ70612.1 or ODQ72613.1 | -
phosphomevalonate kinase | (R)-5-phosphomevalonic acid + ATP => (R)-5-diphosphomevalonic acid + ADP | cytoplasm | 2.7.4.2 | ODQ75405.1 | -
mevalonate pyrophoshate decarboxylase | (R)-5-diphosphomevalonic acid + ATP => ADP + CO2 + isopentenyl diphosphate + phosphate | cytoplasm | 4.1.1.33 | ODQ74834.1 | -
dimethylallyltranstransferase | isopentenyl diphosphate + prenyl diphosphate(3-) => diphosphate + geranyl diphosphate | cytoplasm | 2.5.1.1, 2.5.1.10 | ODQ75043.1 | -
geranyltranstransferase | geranyl diphosphate + isopentenyl diphosphate => farnesyl diphosphate + diphosphate | cytoplasm | 2.5.1.1, 2.5.1.10 | ODQ75043.1 | -
farnesyltranstransferase | farnesyl diphosphate + isopentenyl diphosphate => geranylgeranyl diphosphate + diphosphate | cytoplasm | 2.5.1.-, 2.5.1.1, 2.5.1.10, 2.5.1.29 | ODQ75122.1 | -
isopentenyl-diphosphate D-isomerase | isopentenyl diphosphate <=> prenyl diphosphate(3-) | cytoplasm | 5.3.3.2 | ODQ71283.1 | -
mevalonate kinase (ctp) | (R)-mevalonate + CTP => (R)-5-phosphomevalonic acid + CDP + H+ | cytoplasm | 2.7.1.36 | ODQ69215.1 or ODQ70612.1 or ODQ72613.1 | -
mevalonate kinase (gtp) | (R)-mevalonate + GTP => (R)-5-phosphomevalonic acid + GDP + H+ | cytoplasm | 2.7.1.36 | ODQ69215.1 or ODQ70612.1 or ODQ72613.1 | -
mevalonate kinase (UTP) | (R)-mevalonate + UTP => (R)-5-phosphomevalonic acid + H+ + UDP | cytoplasm | 2.7.1.36 | ODQ69215.1 or ODQ70612.1 or ODQ72613.1 | -
acetyl-CoA C-acetyltransferase | 2 acetyl-CoA => acetoacetyl-CoA + CoA | mitochondrion | 2.3.1.9 | ODQ70042.1 or ODQ73140.1 or ODQ74452.1 or ODQ76795.1 | -
hydroxymethylglutaryl CoA synthase | acetoacetyl-CoA + acetyl-CoA + H2O => 3-hydroxy-3-methylglutaryl-CoA + CoA + H+ | mitochondrion | 2.3.3.10 | ODQ73086.1 | -
cis-prenyltransferase step 01 | farnesyl diphosphate + isopentenyl diphosphate => diphosphate + geranylgeranyl diphosphate | lipid particle | 2.5.1.87 | ODQ71134.1 | -
cis-prenyltransferase step 02 | geranylgeranyl diphosphate + isopentenyl diphosphate => diphosphate + pentaprenyl diphosphate | lipid particle | 2.5.1.87 | ODQ71134.1 | -
cis-prenyltransferase step 03 | isopentenyl diphosphate + pentaprenyl diphosphate => diphosphate + hexaprenyl diphosphate | lipid particle | 2.5.1.87 | ODQ71134.1 | -
cis-prenyltransferase step 04 | hexaprenyl diphosphate + isopentenyl diphosphate => diphosphate + heptaprenyl diphosphate | lipid particle | 2.5.1.87 | ODQ71134.1 | -
cis-prenyltransferase step 05 | heptaprenyl diphosphate + isopentenyl diphosphate => diphosphate + octaprenyl diphosphate | lipid particle | 2.5.1.87 | ODQ71134.1 | -
cis-prenyltransferase step 06 | isopentenyl diphosphate + octaprenyl diphosphate => diphosphate + nonaprenyl diphosphate | lipid particle | 2.5.1.87 | ODQ71134.1 | -
cis-prenyltransferase step 07 | isopentenyl diphosphate + nonaprenyl diphosphate => decaprenyl diphosphate + diphosphate | lipid particle | 2.5.1.87 | ODQ71134.1 | -
cis-prenyltransferase step 08 | decaprenyl diphosphate + isopentenyl diphosphate => diphosphate + undecaprenyl diphosphate | lipid particle | 2.5.1.87 | ODQ71134.1 | -
cis-prenyltransferase step 09 | isopentenyl diphosphate + undecaprenyl diphosphate => diphosphate + dodecaprenyl diphosphate | lipid particle | 2.5.1.87 | ODQ71134.1 | -
cis-prenyltransferase step 10 | dodecaprenyl diphosphate + isopentenyl diphosphate => diphosphate + tridecaprenyl diphosphate | lipid particle | 2.5.1.87 | ODQ71134.1 | -
cis-prenyltransferase step 11 | isopentenyl diphosphate + tridecaprenyl diphosphate => diphosphate + tetradecaprenyl diphosphate | lipid particle | 2.5.1.87 | ODQ71134.1 | -
cis-prenyltransferase step 12 | isopentenyl diphosphate + tetradecaprenyl diphosphate => diphosphate + pentadecaprenyl diphosphate | lipid particle | 2.5.1.87 | ODQ71134.1 | -
cis-prenyltransferase step 13 | isopentenyl diphosphate + pentadecaprenyl diphosphate => diphosphate + hexadecaprenyl diphosphate | lipid particle | 2.5.1.87 | ODQ71134.1 | -
cis-prenyltransferase step 14 | hexadecaprenyl diphosphate + isopentenyl diphosphate <=> diphosphate + heptadecaprenyl diphosphate | lipid particle | 2.5.1.87 | ODQ71134.1 | -
cis-prenyltransferase step 15 | heptadecaprenyl diphosphate + isopentenyl diphosphate <=> diphosphate + octadecaprenyl diphosphate | lipid particle | 2.5.1.87 | ODQ71134.1 | -
cis-prenyltransferase step 16 | isopentenyl diphosphate + octadecaprenyl diphosphate => diphosphate + nonadecaprenyl diphosphate | lipid particle | 2.5.1.87 | ODQ71134.1 | -
cis-prenyltransferase step 17 | isopentenyl diphosphate + nonadecaprenyl diphosphate => diphosphate + icosaprenyl diphosphate | lipid particle | 2.5.1.87 | ODQ71134.1 | -
cis-prenyltransferase step 18 | icosaprenyl diphosphate + isopentenyl diphosphate => diphosphate + henicosaprenyl diphosphate | lipid particle | 2.5.1.87 | ODQ71134.1 | -
cis-prenyltransferase step 19 | henicosaprenyl diphosphate + isopentenyl diphosphate => diphosphate + docosaprenyl diphosphate | lipid particle | 2.5.1.87 | ODQ71134.1 | -
trans-pentaprenyltranstransferase | isopentenyl diphosphate + pentaprenyl diphosphate => diphosphate + hexaprenyl diphosphate | mitochondrion | 2.5.1.- | ODQ72491.1 | -

Subsystem: Terpenoid backbone biosynthesis